One subsystem of AGORA2 Acinetobacter baumannii TYTH 1, a genome-scale metabolic model of Acinetobacter baumannii TYTH 1, version 2.01: 12 reactions and 12 genes.

1. adenylsuccinate lyase, EC 4.3.2.2
   N6-(1,2-Dicarboxyethyl)-AMP ⇌ AMP + Fumarate  (cytosol)
   Genes: M3Q_RS14900

2. adenylosuccinate lyase, EC 4.3.2.2
   (S)-2-[5-Amino-1-(5-phospho-D-ribosyl)imidazole-4-carboxamido]succinate ⇌ 5-Amino-1-(5-Phospho-D-ribosyl)imidazole-4-carboxamide + Fumarate  (cytosol)
   Genes: M3Q_RS14900

3. Phosphoribosylaminoimidazolecarboxamide Formyltransferase, EC 2.1.2.3
   10-Formyltetrahydrofolate + 5-Amino-1-(5-Phospho-D-ribosyl)imidazole-4-carboxamide ⇌ 5-Formamido-1-(5-phospho-D-ribosyl)imidazole-4-carboxamide + 5,6,7,8-Tetrahydrofolate  (cytosol)
   Genes: 1100841.3.2669_12.peg

4. IMP Cyclohydrolase, EC 2.1.2.3, 3.5.4.10
   H2O + IMP ⇌ 5-Formamido-1-(5-phospho-D-ribosyl)imidazole-4-carboxamide  (cytosol)
   Genes: 1100841.3.2669_12.peg

5. Glutamine Phosphoribosyldiphosphate Amidotransferase, EC 2.4.2.14
   L-glutamine + H2O + 5-Phospho-alpha-D-ribose 1-diphosphate → L-glutamate + Diphosphate + 5-Phospho-beta-D-ribosylamine  (cytosol)
   Genes: 1100841.3.2751.peg

6. phosphoribosylglycinamide synthetase, EC 6.3.4.13
   ATP + Glycine + 5-Phospho-beta-D-ribosylamine → ADP + N1-(5-Phospho-D-ribosyl)glycinamide + H+ + phosphate  (cytosol)
   Genes: 1100841.3.2670.peg

7. phosphoribosylglycinamide formyltransferase, irreversible, EC 2.1.2.2
   10-Formyltetrahydrofolate + N1-(5-Phospho-D-ribosyl)glycinamide → N2-Formyl-N1-(5-phospho-D-ribosyl)glycinamide + H+ + 5,6,7,8-Tetrahydrofolate  (cytosol)
   Genes: 1100841.3.1884_4.peg or 1100841.3.3115_3.peg

8. Phosphoribosylformylglycinamidine Synthase, EC 6.3.5.3
   ATP + N2-Formyl-N1-(5-phospho-D-ribosyl)glycinamide + L-glutamine + H2O → ADP + 2-(Formamido)-N1-(5-phospho-D-ribosyl)acetamidine + L-glutamate + H+ + phosphate  (cytosol)
   Genes: 1100841.3.3093_5_6.peg or 1100841.3.3093_5_6.peg

9. phosphoribosylaminoimidazole synthase, EC 6.3.3.1
   ATP + 2-(Formamido)-N1-(5-phospho-D-ribosyl)acetamidine → ADP + 5-amino-1-(5-phospho-D-ribosyl)imidazole + 2 H+ + phosphate  (cytosol)
   Genes: 1100841.3.3114_8.peg

10. Phosphoribosylaminoimidazole carboxylase, EC 4.1.1.21
   5-amino-1-(5-phospho-D-ribosyl)imidazole + ATP + Bicarbonate → 5-amino-1-(5-phospho-D-ribosyl)imidazole-4-carboxylate + ADP + H+ + phosphate  (cytosol)
   Genes: 1100841.3.217_9.peg

11. phosphoribosylaminoimidazolesuccinocarboxamide synthase, EC 6.3.2.6
   5-amino-1-(5-phospho-D-ribosyl)imidazole-4-carboxylate + L-aspartate + ATP → (S)-2-[5-Amino-1-(5-phospho-D-ribosyl)imidazole-4-carboxamido]succinate + ADP + H+ + phosphate  (cytosol)
   Genes: 1100841.3.169_10.peg or 1100841.3.427_10.peg

12. GAR transformylase-T, EC 2.1.2.-
   ATP + Formate + N1-(5-Phospho-D-ribosyl)glycinamide → ADP + N2-Formyl-N1-(5-phospho-D-ribosyl)glycinamide + H+ + phosphate  (cytosol)
   Genes: M3Q_RS09455

Genes: M3Q_RS14900, 1100841.3.2669_12.peg, 1100841.3.217_9.peg, 1100841.3.1884_4.peg, 1100841.3.3115_3.peg, M3Q_RS09455, 1100841.3.2751.peg, 1100841.3.2670.peg, 1100841.3.3114_8.peg, 1100841.3.169_10.peg, 1100841.3.427_10.peg, 1100841.3.3093_5_6.peg

Subsystem: Purine synthesis